A KEGG organism pathway
Organism: Mycolicibacterium smegmatis INHR2 (Prokaryotes > Bacteria > Actinomycetota > Mycolicibacterium)
The steps and any description are KEGG's general ones. This genome's genes are matched to them by orthology.

[Genes]
  LI98_29085: D-alanyl-D-alanine dipeptidase [K08641; EC 3.4.13.22]
  LI98_11915: D-alanine--D-alanine ligase [K01921; EC 6.3.2.4]
  LI98_07865: alanine racemase [K01775; EC 5.1.1.1]
  LI98_20985: UDP-N-acetylmuramoyl-tripeptide--D-alanyl-D-alanine ligase [K01929; EC 6.3.2.10]
  LI98_20980: phospho-N-acetylmuramoyl-pentapeptide-transferase [K01000; EC 2.7.8.13]
  LI98_20965: UDP-diphospho-muramoylpentapeptide beta-N-acetylglucosaminyltransferase [K02563; EC 2.4.1.227]
  LI98_09485: peptidase [K07260; EC 3.4.17.14]

Name of this pathway: Vancomycin resistance - Mycolicibacterium smegmatis INHR2
KEGG pathway msh01502
Class: Human Diseases > Drug resistance: antimicrobial
